AGORA2 Vagococcus fluvialis bH819: Squalene and cholesterol synthesis
Organism: Vagococcus fluvialis bH819
5 reactions and 5 genes.

reaction | equation | compartment | EC | gene rule | PMID
Hydroxymethylglutaryl CoA synthase | CoA + H+ + Hydroxymethylglutaryl-CoA <=> Acetoacetyl-CoA + Acetyl-CoA + H2O | cytosol | 2.3.3.10 | FM121_RS00560 | -
Mevalonate Kinase (ATP) Cytosol | ATP + (R)-mevalonate => (R)-5-phosphonatomevalonate(3-) + ADP + H+ | cytosol | - | FM121_RS00925 | -
Phosphomevalonate Kinase, Cytosol | (R)-5-phosphonatomevalonate(3-) + ATP => (R)-5-Diphosphomevalonate + ADP | cytosol | - | FM121_RS00935 | -
Diphosphomevalonate Decarboxylase, Cytosol | (R)-5-Diphosphomevalonate + ATP => ADP + CO2 + Isopentenyl diphosphate + phosphate | cytosol | - | FM121_RS00930 | -
Isopentenyl-Diphosphate D-Isomerase | Isopentenyl diphosphate <=> Dimethylallyl diphosphate | cytosol | 5.3.3.2 | FM121_RS00940 | -

Genes: FM121_RS00930, FM121_RS00560, FM121_RS00940, FM121_RS00925, FM121_RS00935